One subsystem of AGORA2 Helicobacter pylori Hp A 6, a genome-scale metabolic model of Helicobacter pylori Hp A 6, version 2.01: 4 reactions and 1 gene.
Reactions are grouped by the subsystem they have in other AGORA2 strains.

reaction | equation | compartment | EC | gene rule | PMID
Chloramphenicol Microbiota nitroreduction | Chloramphenicol + H+ + NADPH ⇌ H2O + NADP+ + Nitrosochloramphenicol | cytoplasm | - | 992052.3.682.peg | -
Cytochrome Cbb3 oxidase (Ubiquinol), periplasmatic | 4 H+ [cytoplasm] + 0.5 O2 [cytoplasm] + Ubiquinol-8 [cytoplasm] → H2O [cytoplasm] + 4 H+ [periplasm] + Ubiquinone-8 [cytoplasm] | several | - | - | -
Clonazepam Microbiota nitroreduction | Clonazepam + 3 H+ + 3 NADPH ⇌ 7-Aminoclonazepam + 2 H2O + 3 NADP+ | cytoplasm | - | 992052.3.682.peg | -
Nitrazepam Microbiota nitroreduction | 3 H+ + 3 NADPH + Nitrazepam, Benzalin, Neozepam ⇌ 7-Amino Nitrozepam + 2 H2O + 3 NADP+ | cytoplasm | - | 992052.3.682.peg | -

Subsystem: Drug metabolism